The Consensus Genome-Scale Metabolic Model of Yeast (hongzhonglu/digital_cell_course): Phenylalanine, tyrosine and tryptophan biosynthesis
Organism: Saccharomyces cerevisiae S288C
21 reactions and 14 genes.

1. 2-deoxy-D-arabino-heptulosonate 7-phosphate synthetase, EC 2.5.1.54
   D-erythrose 4-phosphate + H2O + phosphoenolpyruvate -> 7-phospho-2-dehydro-3-deoxy-D-arabino-heptonic acid + phosphate  (mitochondrion)
   Genes: ARO3 or ARO4

2. 3-deoxy-D-arabino-heptulosonate 7-phosphate synthetase, EC 2.5.1.54
   D-erythrose 4-phosphate + H2O + phosphoenolpyruvate -> 7-phospho-2-dehydro-3-deoxy-D-arabino-heptonic acid + phosphate  (cytoplasm)
   Genes: ARO4 or ARO3
   Evidence: PMID 2880280

3. 3-dehydroquinate synthase, EC 1.1.1.25, 2.5.1.19, 2.7.1.71, 4.2.1.10, 4.2.3.4
   7-phospho-2-dehydro-3-deoxy-D-arabino-heptonic acid -> 3-dehydroquinate + phosphate  (cytoplasm)
   Genes: ARO1
   Evidence: PMID 6355828

4. 3-dehydroquinate dehydratase, EC 1.1.1.25, 2.5.1.19, 2.7.1.71, 4.2.1.10, 4.2.3.4
   3-dehydroquinate -> 3-dehydroshikimate + H2O  (cytoplasm)
   Genes: ARO1

5. shikimate dehydrogenase, EC 1.1.1.25, 2.5.1.19, 2.7.1.71, 4.2.1.10, 4.2.3.4
   3-dehydroshikimate + H+ + NADPH -> NADP(+) + shikimate  (cytoplasm)
   Genes: ARO1
   Evidence: PMID 6355828

6. prephenate dehydrogenase (NADP), EC 1.3.1.13
   NADP(+) + prephenate -> 3-(4-hydroxyphenyl)pyruvate + CO2 + NADPH  (cytoplasm)
   Genes: TYR1
   Evidence: PMID 2697638

7. tyrosine transaminase, EC 2.6.1.57, 2.6.1.7
   3-(4-hydroxyphenyl)pyruvate + L-alanine <-> L-tyrosine + pyruvate  (cytoplasm)
   Genes: ARO9
   Evidence: PMID 9491082, 9491083

8. phenylalanine transaminase, EC 2.6.1.58, 2.6.1.7
   L-phenylalanine + pyruvate <-> keto-phenylpyruvate + L-alanine  (cytoplasm)
   Genes: ARO9
   Evidence: PMID 9491082, 9491083
   Note: MetaNetX ID curated (PR #220) | KEGG ID curated (PR #220)

9. phenylalanine transaminase, EC 2.6.1.39, 2.6.1.57
   2-oxoglutarate + L-phenylalanine <-> keto-phenylpyruvate + L-glutamate  (cytoplasm)
   Genes: ARO8
   Evidence: PMID 9491082, 9491083
   Note: MetaNetX ID curated (PR #220)

10. tryptophan transaminase, EC 2.6.1.57, 2.6.1.7
   keto-phenylpyruvate + L-tryptophan -> indole-3-pyruvate + L-phenylalanine  (cytoplasm)
   Genes: ARO9
   Evidence: PMID 9491082, 9491083

11. shikimate kinase, EC 1.1.1.25, 2.5.1.19, 2.7.1.71, 4.2.1.10, 4.2.3.4
   ATP + shikimate -> 3-phosphoshikimic acid + ADP + H+  (cytoplasm)
   Genes: ARO1
   Evidence: PMID 6355828

12. 3-phosphoshikimate 1-carboxyvinyltransferase, EC 1.1.1.25, 2.5.1.19, 2.7.1.71, 4.2.1.10, 4.2.3.4
   3-phosphoshikimic acid + phosphoenolpyruvate -> 5-O-(1-carboxyvinyl)-3-phosphoshikimic acid + phosphate  (cytoplasm)
   Genes: ARO1
   Evidence: PMID 6355828

13. chorismate synthase, EC 4.2.3.5
   5-O-(1-carboxyvinyl)-3-phosphoshikimic acid -> chorismate + phosphate  (cytoplasm)
   Genes: ARO2
   Evidence: PMID 8971708

14. anthranilate synthase, EC 4.1.3.27
   chorismate + L-glutamine -> anthranilate + H+ + L-glutamate + pyruvate  (cytoplasm)
   Genes: TRP2 and TRP3
   Evidence: PMID 8001582

15. anthranilate phosphoribosyltransferase, EC 2.4.2.18
   anthranilate + PRPP -> diphosphate + N-(5-phospho-beta-D-ribosyl)anthranilate  (cytoplasm)
   Genes: TRP4

16. phosphoribosylanthranilate isomerase, EC 5.3.1.24
   N-(5-phospho-beta-D-ribosyl)anthranilate -> 1-(2-carboxyphenylamino)-1-deoxy-D-ribulose 5-phosphate  (cytoplasm)
   Genes: TRP1
   Evidence: PMID 348687

17. indole-3-glycerol-phosphate synthase, EC 4.1.1.48, 4.1.3.27
   1-(2-carboxyphenylamino)-1-deoxy-D-ribulose 5-phosphate + H+ -> 1-C-(indol-3-yl)glycerol 3-phosphate + CO2 + H2O  (cytoplasm)
   Genes: TRP3
   Evidence: PMID 6323449

18. tryptophan synthase (indoleglycerol phosphate), EC 4.2.1.20
   1-C-(indol-3-yl)glycerol 3-phosphate + L-serine -> glyceraldehyde 3-phosphate + H2O + L-tryptophan  (cytoplasm)
   Genes: TRP5
   Evidence: PMID 6342605

19. tryptophan transaminase, EC 2.6.1.39, 2.6.1.57
   2-oxoglutarate + L-tryptophan -> indole-3-pyruvate + L-glutamate  (cytoplasm)
   Genes: ARO8
   Evidence: PMID 9491082, 9491083

20. chorismate mutase, EC 5.4.99.5
   chorismate -> prephenate  (cytoplasm)
   Genes: ARO7
   Evidence: PMID 3027508

21. prephenate dehydratase, EC 4.2.1.51
   H+ + prephenate -> CO2 + H2O + keto-phenylpyruvate  (cytoplasm)
   Genes: PHA2
   Evidence: PMID 7502583
   Note: MetaNetX ID curated (PR #220)

Genes: ARO3, ARO4, ARO1, TRP4, TRP2, TRP3, ARO7, ARO2, ARO8, TRP1, PHA2, TYR1, TRP5, ARO9